KBase model GCF_000255535.1: Exchange and demand reactions
Organism: Rahnella aquatilis HX2
155 reactions.

Boundary reactions, extracellular space, leaves the system: Gly-Gln; L-Serine; Amylotriose; GLCN; BET; Gly-Cys; D-Alanine; L-Aspartate; Cytosine; D-Mannitol; Ubiquinone-8; L-methionine R-oxide; Sulfoacetate; Deoxyguanosine; hexanesulfonate; Gly-Met; Taurine; Thymidine; Spermidine; Maltohexaose; L-Cysteate; Inosine; gly-asp-L; Vitamin B12; N-Acetyl-D-glucosamine; CELB; Fumarate; D-Glucarate; Deoxycytidine; Gly-Phe; Ornithine; Thyminose; Glycerol-3-phosphate; Isethionate; Thiamin; D-Methionine; Phenylpropanoate; Sorbitol; Hg2+; Sucrose; Maltose; Nitrite; MOPS; Ala-His; Adenosine; Uracil; Ursin; Uridine; Cys-Gly; H2S2O3; L-Malate; L-Glutamine; L-Valine; Ala-Gln; Cd2+; Cbl; L-alanylglycine; D-Galacturonate; Ala-Leu; LACT; L-Methionine S-oxide; L-Glutamate; GLUM; L-Histidine; L-Arabinose; Pb; L-Methionine; PAN; Allantoin; Arsenate; CO2; Succinate; Vitamin B12r; L-Arginine; Gly-Tyr; Galactose; ala-L-asp-L; Gly-Leu; methanesulfonate; ala-L-glu-L; L-Lysine; Nitrate; Ferrichrome; gly-glu-L; Cytidine; Deoxyadenosine; met-L-ala-L; Glucuronate; ocdca; D-Mucic acid; L-Tyrosine; Deoxyinosine; Palmitate; L-Tryptophan; Xylose; D-Galactonate; Aminoethanol; L-Leucine; Ubiquinol-8; 4-Hydroxy-benzylalcohol; D-Ribose; Arsenite; gly-pro-L; Myristic acid; Glycerol; PPi; Putrescine; TRHL; L-Inositol; L-Proline; 2-keto-3-deoxygluconate; Deoxyuridine; ethanesulfonate; Glycine; Salicin; L-Isoleucine; Dulcose; D-Mannose; L-Phenylalanine; XAN; 2-Oxoglutarate; Nicotinamide ribonucleotide; HYXN; D-Serine; L-Rhamnose; butanesulfonate; Choline; Formate; ala-L-Thr-L; Fe(III)dicitrate; gly-asn-L; Citrate; D-Fructose.

Boundary reactions, extracellular space, both ways: Fe2+; Ni2+; Ca2+; O2; H+; Sulfate; Mn2+; Cl-; fe3; K+; Co2+; Phosphate; Cu2+; Zn2+; Mg; D-Glucose; NH3; Na+; H2O.

Boundary reactions, cytosol, leaves the system: Biomass; glycogen(n-1); S-Adenosyl-4-methylthio-2-oxobutanoate.